Glycerophospholipid metabolism in Candidatus Carsonella ruddii PC isolate NHV
Subsystem of Path2Models BMID000000142155, a genome-scale metabolic model of Candidatus Carsonella ruddii PC isolate NHV. It holds 2 reactions and 1 gene.
The model assigns no subsystems; reactions are grouped by the KEGG pathway of their KEGG reaction, so a group may be only a fragment of its pathway. Arrows are two-way because the pipeline did not curate directions.

1. CDP-diacylglycerol:phosphatidylglycerol 3-phosphatidyltransferase, EC 2.7.8.-, 2.7.8.5
   H(+) + CMP + a cardiolipin <-> a CDP-diacylglycerol + sn-glycerol 3-phosphate(2-)  (intracellular)
   Genes: A357_090
   KEGG R02030

2. R07390, EC 2.7.8.-
   alditol + a cardiolipin <-> 2 sn-glycerol 3-phosphate(2-)  (intracellular)
   Genes: A357_090
   KEGG R07390